Pathway: Histidine metabolism - Flavobacteriaceae bacterium 3519-10
KEGG pathway fba00340
Organism: Flavobacteriaceae bacterium 3519-10 (Prokaryotes > Bacteria > Bacteroidota > unclassified Flavobacteriaceae)
Projected from a reference pathway through KEGG orthologs, so not all of it need apply to this organism.
Class: Metabolism > Amino acid metabolism

Histidine biosynthesis, PRPP => histidine (module M00026, complete in this genome)
Step 1: 5-Phospho-alpha-D-ribose 1-diphosphate <=> 1-(5-Phospho-D-ribosyl)-ATP. 1-(5-Phospho-D-ribosyl)-ATP + Diphosphate <=> ATP + 5-Phospho-alpha-D-ribose 1-diphosphate (R01071, EC 2.4.2.17). Catalysed by ATP phosphoribosyltransferase: FIC_00841.
Step 2: 1-(5-Phospho-D-ribosyl)-ATP => Phosphoribosyl-AMP. 1-(5-Phospho-D-ribosyl)-ATP + H2O <=> Phosphoribosyl-AMP + Diphosphate (R04035, EC 3.6.1.31). Catalysed by phosphoribosyl-AMP cyclohydrolase / phosphoribosyl-ATP pyrophosphohydrolase: FIC_00848.
Step 3: Phosphoribosyl-AMP => 5-(5-Phospho-D-ribosylaminoformimino)-1-(5-phosphoribosyl)-imidazole-4-carboxamide. Phosphoribosyl-AMP + H2O <=> 5-(5-Phospho-D-ribosylaminoformimino)-1-(5-phosphoribosyl)-imidazole-4-carboxamide (R04037, EC 3.5.4.19). Catalysed by phosphoribosyl-AMP cyclohydrolase / phosphoribosyl-ATP pyrophosphohydrolase: FIC_00848.
Step 4: 5-(5-Phospho-D-ribosylaminoformimino)-1-(5-phosphoribosyl)-imidazole-4-carboxamide <=> N-(5'-Phospho-D-1'-ribulosylformimino)-5-amino-1-(5''-phospho-D-ribosyl)-4-imidazolecarboxamide (R04640, EC 5.3.1.16). Catalysed by phosphoribosylformimino-5-aminoimidazole carboxamide ribotide isomerase: FIC_00846.
Step 5: N-(5'-Phospho-D-1'-ribulosylformimino)-5-amino-1-(5''-phospho-D-ribosyl)-4-imidazolecarboxamide => D-erythro-1-(Imidazol-4-yl)glycerol 3-phosphate. N-(5'-Phospho-D-1'-ribulosylformimino)-5-amino-1-(5''-phospho-D-ribosyl)-4-imidazolecarboxamide + L-Glutamine <=> D-erythro-1-(Imidazol-4-yl)glycerol 3-phosphate + 1-(5'-Phosphoribosyl)-5-amino-4-imidazolecarboxamide + L-Glutamate (R04558, EC 4.3.2.10). Catalysed by imidazole glycerol-phosphate synthase subunit HisF: FIC_00847; imidazole glycerol-phosphate synthase subunit HisH: FIC_00845.
Step 6: D-erythro-1-(Imidazol-4-yl)glycerol 3-phosphate => 3-(Imidazol-4-yl)-2-oxopropyl phosphate. D-erythro-1-(Imidazol-4-yl)glycerol 3-phosphate <=> 3-(Imidazol-4-yl)-2-oxopropyl phosphate + H2O (R03457, EC 4.2.1.19). Catalysed by imidazoleglycerol-phosphate dehydratase / histidinol-phosphatase: FIC_00844.
Step 7: 3-(Imidazol-4-yl)-2-oxopropyl phosphate <=> L-Histidinol phosphate. L-Histidinol phosphate + 2-Oxoglutarate <=> 3-(Imidazol-4-yl)-2-oxopropyl phosphate + L-Glutamate (R03243, EC 2.6.1.9). Catalysed by histidinol-phosphate aminotransferase: FIC_00843.
Step 8: L-Histidinol phosphate => L-Histidinol. L-Histidinol phosphate + H2O <=> L-Histidinol + Orthophosphate (R03013, EC 3.1.3.15). Catalysed by imidazoleglycerol-phosphate dehydratase / histidinol-phosphatase: FIC_00844.
Step 9: L-Histidinol => L-Histidinal. L-Histidinol + NAD+ <=> L-Histidinal + NADH + H+ (R03012, EC 1.1.1.23). Catalysed by histidinol dehydrogenase: FIC_00842.
Step 10: L-Histidinal => L-Histidine. L-Histidinal + H2O + NAD+ <=> L-Histidine + NADH + H+ (R01163, EC 1.1.1.23). Catalysed by histidinol dehydrogenase: FIC_00842.

Histidine degradation, histidine => N-formiminoglutamate => glutamate (module M00045, complete in this genome)
Step 1: L-Histidine => Urocanate. L-Histidine <=> Urocanate + Ammonia (R01168, EC 4.3.1.3). Catalysed by histidine ammonia-lyase: FIC_00427.
Step 2: Urocanate => 4-Imidazolone-5-propanoate. 4-Imidazolone-5-propanoate <=> Urocanate + H2O (R02914, EC 4.2.1.49). Catalysed by urocanate hydratase: FIC_01422.
Step 3: 4-Imidazolone-5-propanoate => N-Formimino-L-glutamate. 4-Imidazolone-5-propanoate + H2O <=> N-Formimino-L-glutamate (R02288, EC 3.5.2.7). Catalysed by imidazolonepropionase: FIC_02214.
Step 4: N-Formimino-L-glutamate => N-Formyl-L-glutamate. Reaction R02286. No gene is listed for this step.
Step 5: N-Formyl-L-glutamate => L-Glutamate. Reaction R00525. No gene is listed for this step.
Alternative to steps 4-5: N-Formimino-L-glutamate => L-Glutamate. N-Formimino-L-glutamate + H2O <=> L-Glutamate + Formamide (R02285, EC 3.5.3.8). Catalysed by formiminoglutamase: FIC_02287.

Further reactions
Imidazole-4-acetaldehyde => Imidazole-4-acetate. Imidazole-4-acetaldehyde + NAD+ + H2O <=> Imidazole-4-acetate + NADH + H+ (R04065, EC 1.2.1.3). Catalysed by aldehyde dehydrogenase (NAD+): FIC_00788, FIC_01836.

Modules complete in this genome
Histidine biosynthesis, PRPP => histidine (M00026)
Histidine degradation, histidine => N-formiminoglutamate => glutamate (M00045)
